Paenibacillus_graminis_C4D1M (opencobra/cobratoolbox): Exchange/demand reaction
Organism: Paenibacillus graminis
206 reactions and 98 genes.

1. Demand for ATP, Cytosolic
   ATP + Water -> ADP + proton + hydrogenphosphate  (cytosol)

2. DNA replication
   -> DNA replication  (cytosol)
   Genes: g.1267.peg.3720 and g.1267.peg.6742 and g.1267.peg.1616 and unknown genes and g.1267.peg.42 and g.1267.peg.3404 and g.1267.peg.1986 and g.1267.peg.1264 and g.1267.peg.1316 and unknown gene and g.1267.peg.1143 and g.1267.peg.3329 and g.1267.peg.4599 and unknown gene and g.1267.peg.194 and g.1267.peg.688 and (g.1267.peg.6822 or g.1267.peg.5693) and (g.1267.peg.2590 or g.1267.peg.6364 or g.1267.peg.899) and unknown gene and g.1267.peg.3224 and (g.1267.peg.419 or g.1267.peg.3480) and g.1267.peg.246

3. Protein biosynthesis
   -> Protein biosynthesis  (cytosol)
   Genes: g.1267.peg.4757 and g.1267.peg.2502 and g.1267.peg.5925 and unknown genes and g.1267.peg.6026 and g.1267.peg.1511 and g.1267.peg.5183 and g.1267.peg.3682 and g.1267.peg.1106 and g.1267.peg.878 and unknown genes and g.1267.peg.5532 and g.1267.peg.4000 and g.1267.peg.5717 and g.1267.peg.5014 and g.1267.peg.6001 and unknown genes and g.1267.peg.5103 and g.1267.peg.5332 and g.1267.peg.6856 and unknown gene and g.1267.peg.2263 and g.1267.peg.5054 and g.1267.peg.5200 and g.1267.peg.5464 and (g.1267.peg.142 or g.1267.peg.3716) and g.1267.peg.5077 and unknown gene and g.1267.peg.5852 and unknown gene and g.1267.peg.3905 and unknown gene and g.1267.peg.5083 and g.1267.peg.1028 and g.1267.peg.454 and unknown genes and g.1267.peg.5587 and unknown gene and g.1267.peg.1231 and g.1267.peg.3592 and g.1267.peg.4404 and g.1267.peg.6128 and g.1267.peg.4098 and g.1267.peg.3328 and unknown gene and g.1267.peg.1915 and g.1267.peg.6031 and g.1267.peg.2388 and unknown gene and g.1267.peg.2919 and (g.1267.peg.4364 or g.1267.peg.4228) and g.1267.peg.724 and g.1267.peg.4541 and g.1267.peg.197 and g.1267.peg.5168 and (g.1267.peg.4843 or g.1267.peg.4275) and g.1267.peg.4820 and g.1267.peg.5419 and g.1267.peg.4340 and g.1267.peg.5741 and g.1267.peg.3046 and g.1267.peg.6692 and g.1267.peg.5767 and g.1267.peg.5677 and g.1267.peg.288 and g.1267.peg.2195 and g.1267.peg.5558 and g.1267.peg.5445 and g.1267.peg.3451 and g.1267.peg.1097 and g.1267.peg.5948 and unknown gene and g.1267.peg.1604

4. RNA transcription
   -> RNA transcription  (cytosol)
   Genes: g.1267.peg.6815 and g.1267.peg.3824 and unknown gene and g.1267.peg.3188 and g.1267.peg.3745 and (g.1267.peg.746 or g.1267.peg.700) and (g.1267.peg.6572 or g.1267.peg.6631) and g.1267.peg.6832 and g.1267.peg.5737 and g.1267.peg.4265 and unknown genes and g.1267.peg.5396

Boundary reactions, cytosol, leaves the system: 2-(Hydroxymethyl)phenol; 5-deoxyribose; 5-Methylthio-D-ribose; L-homocysteine.

Boundary reactions, cytosol, both ways: 4,5-dihydroxy-2,3-pentanedione; Produced biomass.

Boundary reactions, extracellular space, both ways: 1,2-Diacyl-sn-glycerol (dioctadecanoyl, n-C18:0); meso-2,6-Diaminoheptanedioate; 2-Dehydro-3-deoxy-D-gluconate; 2-Demethylmenaquinone 8; 2-Hydroxyphenylacetate; 2-Oxobutanoate; (3,4-dihydroxyphenyl)acetate; L-dopa; 3-methyl-2-oxopentanoate; 4-Aminobenzoate; 5-hydroxy-L-tryptophan; Malonate; L-cysteate(1-); L-kynurenine; Tyr-194 of apo-glycogenin protein (primer for glycogen synthesis); acetate; acetoacetate; acetaldehyde; N-acetyl-D-glucosamine; Adenosine; Adenosylcobalamin; L-alanine; L-alanyl-L-aspartate; L-alanyl-L-glutamine; L-alanyl-L-glutamate; L-alanylglycine; L-alanyl-L-histidine; L-alanyl-L-leucine; L-alanyl-L-threonine; Allantoin; AMP; L-arabinose; Arbutin; L-argininium(1+); L-asparagine; arsenite; arsenate; L-aspartate(1-); (R)-3-hydroxybutyrate; butyrate; butanesulfonate; calcium(2+); Cob(I)alamin; Cob(II)alamin; Cadmium; cellobiose; L-cysteinylglycine; chorismate; Chloride; carbon dioxide; Co2+; cytosine; Cu2+; L-cysteine; Cytidine; 2-deoxyadenosine; Deoxycytidine; Deoxyguanosine; Deoxyinosine; dopaminium(1+); 2-deoxy-D-ribose; Deoxyuridine; etha; ethanesulfonate; ethanol; Fe2+; Fe3+; Ferrichrome; Folate; Formate; D-Fructose; Fumarate; D-Galactose; D-Galactarate; D-Galactonate; galactitol; D-Galacturonate; D-Glucosamine; glycolaldehyde; D-glucose; D-glucarate(2-); D-glucuronate; L-glutamine; L-glutamate(1-); Glycine; Glycyl-L-asparagine; Glycyl-L-aspartate; glycine betaine; Glycerol; Glycerol 3-phosphate; glycolate; Gly-Cys; Glycyl-L-glutamine; Glycyl-L-glutamate; glycogen, structure 2 (glycogenin-1,6-{7[1,4-Glc], 4[1,4-Glc]}); glycogen, structure 4 (glycogenin-1,6-{2[1,4-Glc], [1,4-Glc]}); glycogen, structure 5 (glycogenin-2[1,4-Glc]); Glycylleucine; Glycyl-L-methionine; Glycylphenylalanine; Glycylproline; Glycyl-L-tyrosine; Reduced glutathione; Guanine; proton; Hydrogen; Water; Hydrogen sulfide; Hexadecanoate (n-C16:0); hexanesulfonate; Hg2+; L-histidine; histamium; Hypoxanthine; L-isoleucine; indole-3-acetate; Inosine; Isethionic acid; potassium; (R)-lactate; (S)-lactate; Lactose; L-leucine; L-lysinium(1+); (S)-malate(2-); Maltose; Maltohexaose; maltotriose; D-Mannose; Melibiose; D-Methionine; L-methionine; L-methionyl-L-alanine; L-methionine-R-sulfoxide; L-Methionine Sulfoxide; magnesium; Mn2+; D-Mannitol; 3-(n-Morpholino)Propanesulfonic Acid; Menaquinone 8; methanesulfonate; Sodium; Nicotinate; Nicotinamide; Ammonium; nickel; Nitrite; Nitrate; O2; octadecanoate (n-C18:0).

Boundary reactions, extracellular space, both ways: octadecenoate (n-C18:1); Ornithine; Lead; L-phenylalanine; Protoheme; hydrogenphosphate; propionate; Diphosphate; L-proline; Putrescine; Pyridoxamine; Pyridoxal; Pyridoxine; Ubiquinone-8; Raffinose; D-ribose; Salicin; D-glucitol; L-serine; Siroheme; sulfate; Spermidine; serotonin(1+); starch, structure 1 (1,6-{7[1,4-Glc], 4[1,4-Glc]}); starch, structure 2 (1,6-{2[1,4-Glc], [1,4-Glc]}); Succinate; Sucrose; sulfoacetate; Taurine; Thiamin; L-threonine; Thymidine; Trehalose; L-tryptophan; tryptaminium; thiosulfate(2-); tetradecanoate (n-C14:0); tyraminium; L-tyrosine; uracil; Urea; Uridine; L-valine; Xanthine; aldehydo-D-xylose; Zinc.

Genes: g.1267.peg.3720, g.1267.peg.6742, g.1267.peg.1616, g.1267.peg.42, g.1267.peg.3404, g.1267.peg.1986, g.1267.peg.1264, g.1267.peg.1316, g.1267.peg.1143, g.1267.peg.3329, g.1267.peg.4599, g.1267.peg.194, g.1267.peg.688, g.1267.peg.6822, g.1267.peg.5693, g.1267.peg.2590, g.1267.peg.6364, g.1267.peg.899, g.1267.peg.3224, g.1267.peg.419, g.1267.peg.3480, g.1267.peg.246, g.1267.peg.4757, g.1267.peg.2502, g.1267.peg.5925, g.1267.peg.6026, g.1267.peg.1511, g.1267.peg.5183, g.1267.peg.3682, g.1267.peg.1106, g.1267.peg.878, g.1267.peg.5532, g.1267.peg.4000, g.1267.peg.5717, g.1267.peg.5014, g.1267.peg.6001, g.1267.peg.5103, g.1267.peg.5332, g.1267.peg.6856, g.1267.peg.2263, g.1267.peg.5054, g.1267.peg.5200, g.1267.peg.5464, g.1267.peg.142, g.1267.peg.3716, g.1267.peg.5077, g.1267.peg.5852, g.1267.peg.3905, g.1267.peg.5083, g.1267.peg.1028, g.1267.peg.454, g.1267.peg.5587, g.1267.peg.1231, g.1267.peg.3592, g.1267.peg.4404, g.1267.peg.6128, g.1267.peg.4098, g.1267.peg.3328, g.1267.peg.1915, g.1267.peg.6031, g.1267.peg.2388, g.1267.peg.2919, g.1267.peg.4364, g.1267.peg.4228, g.1267.peg.724, g.1267.peg.4541, g.1267.peg.197, g.1267.peg.5168, g.1267.peg.4843, g.1267.peg.4275, g.1267.peg.4820, g.1267.peg.5419, g.1267.peg.4340, g.1267.peg.5741, g.1267.peg.3046, g.1267.peg.6692, g.1267.peg.5767, g.1267.peg.5677, g.1267.peg.288, g.1267.peg.2195, g.1267.peg.5558, g.1267.peg.5445, g.1267.peg.3451, g.1267.peg.1097, g.1267.peg.5948, g.1267.peg.1604, g.1267.peg.6815, g.1267.peg.3824, g.1267.peg.3188, g.1267.peg.3745, g.1267.peg.746, g.1267.peg.700, g.1267.peg.6572, g.1267.peg.6631, g.1267.peg.6832, g.1267.peg.5737, g.1267.peg.4265, g.1267.peg.5396